One subsystem of Lactobacillus parafarraginis DSM 18390 = JCM 14109 (Tjmoutinho/Lactobacillus), a genome-scale metabolic model of Lentilactobacillus parafarraginis DSM 18390 = JCM 14109: 14 reactions and 19 genes.
The model file names no subsystems; reactions are grouped by the subsystem or pathway that their identifiers have in BiGG, VMH, KEGG or MetaCyc, so a group may be only a fragment of its pathway.

reaction | equation | compartment | EC | gene rule | PMID
ATP:D-ribose 5-phosphotransferase | ATP + D-Ribose <-> ADP + H+ + ribose-5-phosphate | cytosol | 2.7.1.15 | 1423786_._4_._peg_._471 | -
ATP:D-ribose-5-phosphate diphosphotransferase | ATP + ribose-5-phosphate <-> AMP + H+ + PRPP | cytosol | 2.7.6.1 | 1423786_._4_._peg_._2921 or 1423786_._4_._peg_._474 | -
D-Ribose 1,5-phosphomutase | Ribose 1-phosphate <-> ribose-5-phosphate | cytosol | 5.4.2.2, 5.4.2.7 | 1423786_._4_._peg_._2568 or 1423786_._4_._peg_._1646 | -
ATP:2-dehydro-3-deoxy-D-gluconate 6-phosphotransferase | ATP + 2-keto-3-deoxygluconate <-> ADP + H+ + 2-Keto-3-deoxy-6-phosphogluconate | cytosol | 2.7.1.178, 2.7.1.45 | 1423786_._4_._peg_._135 or 1423786_._4_._peg_._2019 | -
2-dehydro-3-deoxy-D-gluconate-6-phosphate D-glyceraldehyde-3-phosphate-lyase | 2-Keto-3-deoxy-6-phosphogluconate <-> Pyruvate + Glyceraldehyde3-phosphate | cytosol | 4.1.2.-, 4.1.2.14 | (1423786_._4_._peg_._2091 or 1423786_._4_._peg_._2447) and (1423786_._4_._peg_._2091 or 1423786_._4_._peg_._2447) | -
ATP:(R)-glycerate 2-phosphotransferase | ATP + Glycerate <-> ADP + H+ + 2-Phospho-D-glycerate | cytosol | 2.7.1.-, 2.7.1.165, 2.7.1.31 | 1423786_._4_._peg_._1402 | -
2-Deoxy-D-ribose 1-phosphate 1,5-phosphomutase | deoxyribose-1-phosphate <-> deoxyribose-5-phosphate | cytosol | 5.4.2.7 | 1423786_._4_._peg_._2568 | -
Deoxyribokinase | ADP + H+ + deoxyribose-5-phosphate <-> ATP + Thyminose | cytosol | 2.7.1.15 | 1423786_._4_._peg_._471 | -
ATP:D-Gluconate 6-phosphotransferase | ATP + GLCN <-> ADP + H+ + 6-Phospho-D-gluconate | cytosol | 2.7.1.12 | (1423786_._4_._peg_._1525 or 1423786_._4_._peg_._30) or (1423786_._4_._peg_._1525 or 1423786_._4_._peg_._30) | -
6-Phospho-D-gluconate:NADP+ 2-oxidoreductase (decarboxylating) | NADP + 6-Phospho-D-gluconate -> NADPH + CO2 + D-Ribulose5-phosphate | cytosol | 1.1.1.351, 1.1.1.44 | 1423786_._4_._peg_._1538 or 1423786_._4_._peg_._2643 | -
D-Ribulose-5-phosphate 3-epimerase | D-Ribulose5-phosphate <-> D-Xylulose5-phosphate | cytosol | 5.1.3.1 | 1423786_._4_._peg_._3061 | -
D-Xylulose 5-phosphate D-glyceraldehyde-3-phosphate-lyase (adding phosphate; acetyl-phosphate-forming) | Phosphate + D-Xylulose5-phosphate -> H2O + Glyceraldehyde3-phosphate + Acetylphosphate | cytosol | 4.1.2.22, 4.1.2.9 | 1423786_._4_._peg_._2139 or 1423786_._4_._peg_._2974 | -
beta-D-Glucose-6-phosphate:NADP+ 1-oxoreductase | NADP + beta-D-Glucose 6-phosphate <-> NADPH + H+ + 6-phospho-D-glucono-1-5-lactone | cytosol | 1.1.1.49 | 1423786_._4_._peg_._2645 | -
6-Phospho-D-glucono-1,5-lactone lactonohydrolase | H2O + 6-phospho-D-glucono-1-5-lactone -> H+ + 6-Phospho-D-gluconate | cytosol | 3.1.1.31 | 1423786_._4_._peg_._522 | -

Genes: 1423786_._4_._peg_._2091, 1423786_._4_._peg_._2447, 1423786_._4_._peg_._471, 1423786_._4_._peg_._135, 1423786_._4_._peg_._2019, 1423786_._4_._peg_._3061, 1423786_._4_._peg_._1402, 1423786_._4_._peg_._522, 1423786_._4_._peg_._2568, 1423786_._4_._peg_._2921, 1423786_._4_._peg_._474, 1423786_._4_._peg_._1538, 1423786_._4_._peg_._2643, 1423786_._4_._peg_._2139, 1423786_._4_._peg_._2974, 1423786_._4_._peg_._1525, 1423786_._4_._peg_._30, 1423786_._4_._peg_._2645, 1423786_._4_._peg_._1646

Subsystem: Pentose phosphate pathway